One subsystem of AGORA2 Klebsiella pneumoniae UHKPC05, a genome-scale metabolic model of Klebsiella pneumoniae UHKPC05, version 2.01: 24 reactions and 33 genes.
Reactions are grouped by the subsystem they have in other AGORA2 strains.

- L-aspartate + H2O + O2 => Hydrogen peroxide + Ammonium + Oxaloacetate in the cytoplasm. L-aspartate oxidase (EC 1.4.3.16), encoded by WP_004152217.1 or Y968_RS06730 or WP_002914076.1.
- L-aspartate + NAD+ => 2 H+ + Iminoaspartate + NADH in the cytoplasm. L-aspartate oxidase (EC 1.4.3.16), encoded by WP_004151778.1.
- Dihydroxyacetone phosphate + Iminoaspartate => 2 H2O + phosphate + quinolinate(2-) in the cytoplasm. quinolinate synthase (EC 4.1.99.-), encoded by 1284790.3.2781.peg.
- 2 H+ + 5-Phospho-alpha-D-ribose 1-diphosphate + quinolinate(2-) => CO2 + Nicotinate D-ribonucleotide + Diphosphate in the cytoplasm. Nicotinate-Nucleotide Diphosphorylase (Carboxylating) (EC 2.4.2.19), encoded by 1284790.3.143.peg.
- ATP + H+ + Nicotinate D-ribonucleotide => Deamino-NAD+ + Diphosphate in the cytoplasm. Nicotinate-Nucleotide Adenylyltransferase (EC 2.7.7.1, 2.7.7.18), encoded by 1284790.3.2175_4.peg.
- ATP + Deamino-NAD+ + Ammonium => AMP + H+ + NAD+ + Diphosphate in the cytoplasm. NAD synthase (nh3) (EC 6.3.1.5, 6.3.5.1), encoded by 1284790.3.2806.peg.
- ATP + Deamino-NAD+ + L-glutamine + H2O => AMP + L-glutamate + H+ + NAD+ + Diphosphate in the cytoplasm. NAD Synthase (Glutamine-Hydrolysing) (EC 6.3.5.1), encoded by WP_004185139.1.
- Deamino-NAD+ + H2O <=> AMP + 2 H+ + Nicotinate D-ribonucleotide in the cytoplasm. Deamino-NAD+ Nucleotidohydrolase (EC 3.6.1.9), encoded by WP_004198440.1.
- 5,6-Dimethylbenzimidazole + Nicotinate D-ribonucleotide => N1-(5-Phospho-alpha-D-ribosyl)-5,6-dimethylbenzimidazole + H+ + Nicotinate in the cytoplasm. Nicotinate-nucleotide dimethylbenzimidazole phosphoribosyltransferase (EC 2.4.2.21), encoded by WP_004151088.1 or Y968_RS05485 or Y968_RS00120 or WP_004151493.1.
- H+ + Nicotinate + 5-Phospho-alpha-D-ribose 1-diphosphate => Nicotinate D-ribonucleotide + Diphosphate in the cytoplasm. NAPRTase (EC 2.4.2.11), encoded by WP_002898217.1 or Y968_RS16990.
- H2O + Nicotinate D-ribonucleotide => Nicotinate D-ribonucleoside + phosphate in the cytoplasm. Nicotinate D-Ribonucleotide Phosphohydrolase (EC 3.1.3.-, 3.1.3.5), encoded by Y968_RS13970 or Y968_RS26315.
- H+ + Nicotinate + alpha-D-Ribose 1-phosphate <=> Nicotinate D-ribonucleoside + phosphate in the cytoplasm. nucleotide phosphatase (EC 2.4.2.1), encoded by Y968_RS11560 or WP_002887789.1.
- L-aspartate + Fumarate => H+ + Iminoaspartate + Succinate in the cytoplasm. L-aspartate oxidase (EC 1.4.3.16), no gene assigned.
- L-aspartate + O2 => Hydrogen peroxide + H+ + Iminoaspartate in the cytoplasm. L-aspartate oxidase (EC 1.4.3.16), encoded by 1284790.3.2088.peg.
- L-aspartate + NADP+ => 2 H+ + Iminoaspartate + NADPH in the cytoplasm. L-aspartate:nad[c]P+ oxidoreductase (deaminating) (EC 1.4.1.21), encoded by WP_004151778.1.
- H2O + NAD+ => AMP + 2 H+ + NMN in the cytoplasm. NAD diphosphatase (EC 3.6.1.22, 3.6.1.9), encoded by WP_004198440.1.
- ATP + H+ + NMN => NAD+ + Diphosphate in the cytoplasm. nicotinamide-nucleotide adenylyltransferase (EC 2.7.7.1, 2.7.7.18), encoded by Y968_RS11585 or Y968_RS15390.
- ADP + H+ + NMN => ATP + N-Ribosylnicotinamide in the cytoplasm. NMN phosphatase (EC 3.1.3.2), encoded by Y968_RS11585 or Y968_RS11735.
- phosphate + N-Ribosylnicotinamide <=> H+ + Nicotinamide + alpha-D-Ribose 1-phosphate in the cytoplasm. Purine-Nucleoside Phosphorylase (EC 2.4.2.-, 2.4.2.1), encoded by Y968_RS11560 or WP_002887789.1.
- H2O + Nicotinamide => Nicotinate + Ammonium in the cytoplasm. nicotinamidase (EC 3.5.1.19), encoded by WP_002898927.1 or Y968_RS18330.
- ATP + NAD+ => ADP + H+ + NADP+ in the cytoplasm. NAD Kinase (EC 2.7.1.23), encoded by Y968_RS06545.
- dTTP + NAD+ => dTDP + H+ + NADP+ in the cytoplasm. NAD kinase (dTTP) (EC 2.7.1.23), encoded by Y968_RS06545.
- H2O + NADP+ => NAD+ + phosphate in the cytoplasm. NADP phosphatase (EC 3.1.3.-, 3.1.3.1, 3.1.3.2), encoded by WP_002911505.1.
- NAD+ + NADPH <=> NADH + NADP+ in the cytoplasm. NAD(P) transhydrogenase (B-specific) (EC 1.6.1.1), encoded by Y968_RS26240 or WP_002883016.1 or Y968_RS19850 or Y968_RS19855 or WP_002903386.1.

Genes: WP_004152217.1, Y968_RS06730, WP_002914076.1, WP_004151778.1, 1284790.3.2088.peg, WP_004198440.1, Y968_RS06545, WP_002911505.1, 1284790.3.2806.peg, WP_004185139.1, WP_002898217.1, Y968_RS16990, Y968_RS11585, Y968_RS15390, Y968_RS11735, WP_002898927.1, Y968_RS18330, 1284790.3.2175_4.peg, WP_004151088.1, Y968_RS05485, Y968_RS00120, WP_004151493.1, 1284790.3.143.peg, Y968_RS11560, WP_002887789.1, Y968_RS13970, Y968_RS26315, 1284790.3.2781.peg, Y968_RS26240, WP_002883016.1, Y968_RS19850, Y968_RS19855, WP_002903386.1

Subsystem: NAD metabolism